One subsystem of blankName (saracardoso/Metabolic_Models), a genome-scale metabolic model of Homo sapiens: 30 reactions and 6 genes.

reaction | equation | compartment | EC | gene rule | PMID
MAR02152 | acetyl-[ACP] + H+ + malonyl-[ACP] → [ACP] + acetoacetyl-[ACP] + CO2 | cytosol | 2.3.1.85, 2.3.1.179 | OXSM or FASN | 11750882, 4452359, 6137188, 7567999, 7834997, 8962082
MAR02153 | acetoacetyl-[ACP] + H+ + NADPH → (R)-3-hydroxybutanoyl-[ACP] + NADP+ | cytosol | 2.3.1.85, 2.3.1.86, 1.1.1.100 | FASN | 11750882, 4452359, 6137188, 7567999, 7834997, 8962082
MAR02154 | (R)-3-hydroxybutanoyl-[ACP] → but-2-enoyl-[ACP] + H2O | cytosol | 2.3.1.85, 4.2.1.59 | FASN | 6137188, 8962082
MAR02155 | but-2-enoyl-[ACP] + H+ + NADPH → butyryl-[ACP] + NADP+ | cytosol | 2.1.3.85, 1.3.1.39 | PECR or MECR or FASN | -
MAR02156 | butyryl-[ACP] + H+ + malonyl-[ACP] → [ACP] + 3-oxohexanoyl-[ACP] + CO2 | cytosol | 2.3.1.85, 2.3.1.41, 2.3.1.179 | OXSM or FASN | 11750882, 4452359, 6137188, 7567999, 7834997, 8962082
MAR02157 | 3-oxohexanoyl-[ACP] + H+ + NADPH → D-3-hydroxyhexanoyl-[ACP] + NADP+ | cytosol | 2.3.1.85, 2.3.1.86, 1.1.1.100 | FASN | 11750882, 4452359, 6137188, 7567999, 7834997, 8962082
MAR02158 | D-3-hydroxyhexanoyl-[ACP] → (2E)-hexenoyl-[ACP] + H2O | cytosol | 2.3.1.85, 4.2.1.59 | FASN | 7567999
MAR02159 | (2E)-hexenoyl-[ACP] + H+ + NADPH → hexanoyl-[ACP] + NADP+ | cytosol | 2.3.1.85, 1.3.1.39 | FASN | 7567999
MAR02160 | H+ + hexanoyl-[ACP] + malonyl-[ACP] → [ACP] + 3-oxooctanoyl-[ACP] + CO2 | cytosol | 2.3.1.85, 2.3.1.41, 2.3.1.179 | OXSM or FASN | 11750882, 4452359, 6137188, 7567999, 7834997, 8962082
MAR02161 | 3-oxooctanoyl-[ACP] + H+ + NADPH → (R)-3-hydroxyoctanoyl-[ACP] + NADP+ | cytosol | 2.3.1.85, 2.3.1.86, 1.1.1.100 | FASN | 11750882, 4452359, 6137188, 7567999, 7834997, 8962082
MAR02162 | (R)-3-hydroxyoctanoyl-[ACP] → (2E)-octenoyl-[ACP] + H2O | cytosol | 2.3.1.85, 4.2.1.59 | FASN | 7567999
MAR02163 | (2E)-octenoyl-[ACP] + H+ + NADPH → NADP+ + octanoyl-[ACP] | cytosol | 2.3.1.85, 1.3.1.39 | FASN | 7567999
MAR02164 | H+ + malonyl-[ACP] + octanoyl-[ACP] → [ACP] + 3-oxodecanoyl-[ACP] + CO2 | cytosol | 2.3.1.85, 2.3.1.41, 2.3.1.179 | OXSM or FASN | 11750882, 4452359, 6137188, 7567999, 7834997, 8962082
MAR02165 | 3-oxodecanoyl-[ACP] + H+ + NADPH → (R)-3-hydroxydecanoyl-[ACP] + NADP+ | cytosol | 2.3.1.85, 2.3.1.86, 1.1.1.100 | FASN | 11750882, 4452359, 6137188, 7567999, 7834997, 8962082
MAR02166 | (R)-3-hydroxydecanoyl-[ACP] → (2E)-decenoyl-[ACP] + H2O | cytosol | 2.3.1.85, 4.2.1.59 | FASN | 7567999
MAR02167 | (2E)-decenoyl-[ACP] + H+ + NADPH → decanoyl-[ACP] + NADP+ | cytosol | 2.3.1.85, 1.3.1.39 | FASN | 7567999
MAR02168 | decanoyl-[ACP] + H+ + malonyl-[ACP] → [ACP] + 3-oxododecanoyl-[ACP] + CO2 | cytosol | 2.3.1.85, 2.3.1.41, 2.3.1.179 | OXSM or FASN | 11750882, 4452359, 6137188, 7567999, 7834997, 8962082
MAR02169 | 3-oxododecanoyl-[ACP] + H+ + NADPH → D-3-hydroxydodecanoyl-[ACP] + NADP+ | cytosol | 2.3.1.85, 2.3.1.86, 1.1.1.100 | FASN | 11750882, 4452359, 6137188, 7567999, 7834997, 8962082
MAR02170 | D-3-hydroxydodecanoyl-[ACP] → (2E)-dodecenoyl-[ACP] + H2O | cytosol | 2.3.1.85, 4.2.1.59 | FASN | 7567999
MAR02171 | (2E)-dodecenoyl-[ACP] + H+ + NADPH → dodecanoyl-[ACP] + NADP+ | cytosol | 2.3.1.85, 1.3.1.39 | FASN | 7567999
MAR02173 | dodecanoyl-[ACP] + H+ + malonyl-[ACP] → [ACP] + 3-oxotetradecanoyl-[ACP] + CO2 | cytosol | 2.3.1.85, 2.3.1.41, 2.3.1.179 | OXSM or FASN | 11750882, 4452359, 6137188, 7567999, 7834997, 8962082
MAR02174 | 3-oxotetradecanoyl-[ACP] + H+ + NADPH → HMA + NADP+ | cytosol | 2.3.1.85, 2.3.1.86, 1.1.1.100 | FASN | 11750882, 4452359, 6137188, 7567999, 7834997, 8962082
MAR02175 | HMA → (2E)-tetradecenoyl-[ACP] + H2O | cytosol | 2.3.1.85, 4.2.1.59 | FASN | 7567999
MAR02176 | (2E)-tetradecenoyl-[ACP] + H+ + NADPH → NADP+ + tetradecanoyl-[ACP] | cytosol | 2.3.1.85, 1.3.1.39 | FASN | 7567999
MAR02178 | H+ + malonyl-[ACP] + tetradecanoyl-[ACP] → [ACP] + 3-oxohexadecanoyl-[ACP] + CO2 | cytosol | 2.3.1.85, 2.3.1.41, 2.3.1.179 | OXSM or FASN | 11750882, 4452359, 6137188, 7567999, 7834997, 8962082
MAR02179 | 3-oxohexadecanoyl-[ACP] + H+ + NADPH → (R)-3-hydroxypalmitoyl-[ACP] + NADP+ | cytosol | 2.3.1.85, 2.3.1.86, 1.1.1.100 | FASN | 11750882, 4452359, 6137188, 7567999, 7834997, 8962082
MAR02180 | (R)-3-hydroxypalmitoyl-[ACP] → (2E)-hexadecenoyl-[ACP] + H2O | cytosol | 2.3.1.85, 4.2.1.59 | FASN | 7567999
MAR02181 | (2E)-hexadecenoyl-[ACP] + H+ + NADPH → hexadecanoyl-[ACP] + NADP+ | cytosol | 2.3.1.85, 1.3.1.39 | FASN | 7567999
MAR04156 | acetyl-CoA + ATP + HCO3- → ADP + H+ + malonyl-CoA + Pi | cytosol | 6.4.1.2 | ACACB or ACACA | 7732023, 16854592, 18455495, 10677481, 16721829, 17126822, 235695, 24055, 6116153, 6116159, 6116163, 6138355, 7732023, 9099716
MAR04295 | acetyl-CoA + ATP + HCO3- → ADP + H+ + malonyl-CoA + Pi | mitochondria | 6.4.1.2 | ACACB | 10677481, 16721829, 17126822, 235695, 24055, 6116153, 6116159, 6116163, 6138355, 7732023, 9099716

Subsystem: Fatty acid biosynthesis (even-chain)